Lactobacillus paracasei subsp. paracasei Lpp229 (Tjmoutinho/Lactobacillus): Tryptophan metabolism
Organism: Lacticaseibacillus paracasei subsp. paracasei Lpp229
3 reactions and 2 genes.
The model file names no subsystems; reactions are grouped by the subsystem or pathway that their identifiers have in BiGG, VMH, KEGG or MetaCyc, so a group may be only a fragment of its pathway.

1. rxn03366 (rxn03366_c), EC 1.2.1.-
   H2O + NADP + 5-(2'-Formylethyl)-4,6-dihydroxypicolinate <-> NADPH + 2 H+ + 5-(2'-Carboxyethyl)-4,6-dihydroxypicolinate  (cytosol)
   Genes: 1256197_._3_._peg_._3045

2. rxn03365 (rxn03365_c), EC 1.2.1.-
   H2O + NAD + 5-(2'-Formylethyl)-4,6-dihydroxypicolinate <-> NADH + 2 H+ + 5-(2'-Carboxyethyl)-4,6-dihydroxypicolinate  (cytosol)
   Genes: 1256197_._3_._peg_._3045

3. 2-oxoadipate dehydrogenase complex (rxn01418_c), EC 1.2.4.2, 1.8.1.4, 2.3.1.61
   NAD + CoA + H+ + 2-Oxoadipate <-> NADH + CO2 + Glutaryl-CoA  (cytosol)
   Genes: 1256197_._3_._peg_._2549

Genes: 1256197_._3_._peg_._3045, 1256197_._3_._peg_._2549